One subsystem of 1224745.3 (emmamglass/PATHGENN), a genome-scale metabolic model of Clostridioides difficile BJ08: 8 reactions and 9 genes.
The model file names no subsystems; reactions are grouped by the subsystem or pathway that their identifiers have in BiGG, VMH, KEGG or MetaCyc, so a group may be only a fragment of its pathway.
Gene identifiers with a prefix, such as cdf:CD630_15340, appear to be sequence matches in KEGG and can belong to other species.

reaction | equation | compartment | EC | gene rule | PMID
(5-Glutamyl)-peptide:amino-acid 5-glutamyltransferase | R-S-Glutathione + H2O ⇌ R-S-Cysteinylglycine + L-Glutamate | cytosol | 2.3.2.2 | cdf:CD630_15340 or hpaz:K756_11830 | -
Glutathione Gamma-Glutamylaminopeptidase | H2O + GSH ⇌ L-Glutamate + Cys-Gly | cytosol | 2.3.2.2, 3.4.19.13 | cdf:CD630_15340 or hpaz:K756_11830 | -
Glutathione:L-Amino-Acid 5-Glutamyltransferase | L-Amino acid + GSH ⇌ (5-L-Glutamyl)-L-amino acid + Cys-Gly | cytosol | 2.3.2.2 | cdf:CD630_15340 or hpaz:K756_11830 | -
L-cysteinylglycine dipeptidase | H2O + Cys-Gly ⇌ Glycine + L-Cysteine | cytosol | 3.4.11.1, 3.4.11.2, 3.4.11.23 | fla:SY85_08705 or ise:JBKA6_1364 or cdc:CD196_1162 or cdf:CD630_07080 | -
Cytosol Aminopeptidase | H2O + R-S-Cysteinylglycine ⇌ R-S-Alanine + Glycine | cytosol | 3.4.11.1, 3.4.11.2, 3.4.11.23 | fla:SY85_08705 or ise:JBKA6_1364 or cdc:CD196_1162 or cdf:CD630_07080 | -
S-adenosylmethioninamine:cadaverine 3-aminopropyltransferase | Cadaverine + S-Adenosylmethioninamine ⇌ Aminopropylcadaverine + H+ + 5-Methylthioadenosine | cytosol | 2.5.1.16 | cdf:CD630_08900 | -
GLUTATHIONE PEROXIDASE 6 | H2O2 + 2 GSH → 2 H2O + Oxidized glutathione | cytosol | 1.11.1.9 | hyh:D3Y59_01250 | -
Glutathione Reductase (Nadph) | NADPH + H+ + Oxidized glutathione ⇌ NADP + 2 GSH | cytosol | 1.6.4.2, 1.8.1.7 | llm:llmg_2331 | -

Subsystem: Glutathione metabolism